Lactobacillus rhamnosus strain Lr073 (Tjmoutinho/Lactobacillus): Anthocyanin biosynthesis
Organism: Lacticaseibacillus rhamnosus
6 reactions and 1 gene.
The model file names no subsystems; reactions are grouped by the subsystem or pathway that their identifiers have in BiGG, VMH, KEGG or MetaCyc, so a group may be only a fragment of its pathway.

reaction | equation | compartment | EC | gene rule | PMID
rxn07670_c: hydroxycinnamoyl-CoA:anthocyanidin 3,5-diglucoside 5-O-glucoside-6'''-O-hydroxycinnamoyltransferase | 4-Coumaroyl-CoA + Pelargonin <=> CoA + Pelargonidin 3-O-beta-D-glucoside 5-O-(6-coumaroyl-beta-D-glucoside) | cytosol | 2.3.1.153 | 47715__SBML_DOT[SBML_DOT__peg_._1510 | -
rxn07721_c: hydroxycinnamoyl-CoA:anthocyanidin 3,5-diglucoside 5-O-glucoside-6'''-O-hydroxycinnamoyltransferase | Caffeoyl-CoA + Cyanin <=> CoA + Cyanidin 3-glucoside 5-caffeoylglucoside | cytosol | 2.3.1.153 | 47715__SBML_DOT[SBML_DOT__peg_._1510 | -
rxn07734_c: hydroxycinnamoyl-CoA:anthocyanidin 3,5-diglucoside 5-O-glucoside-6'''-O-hydroxycinnamoyltransferase | Caffeoyl-CoA + Delphin <=> CoA + Delphinidin 3-glucoside 5-caffoyl-glucoside | cytosol | 2.3.1.153 | 47715__SBML_DOT[SBML_DOT__peg_._1510 | -
rxn07673_c: hydroxycinnamoyl-CoA:anthocyanidin 3,5-diglucoside 5-O-glucoside-6'''-O-hydroxycinnamoyltransferase | 4-Coumaroyl-CoA + Delphin <=> CoA + Delphinidin 3-O-beta-D-glucoside 5-O-(6-coumaroyl-beta-D-glucoside) | cytosol | 2.3.1.153 | 47715__SBML_DOT[SBML_DOT__peg_._1510 | -
rxn07720_c: hydroxycinnamoyl-CoA:anthocyanidin 3,5-diglucoside 5-O-glucoside-6'''-O-hydroxycinnamoyltransferase | Caffeoyl-CoA + Pelargonin <=> CoA + Pelargonidin 3-glucoside 5-caffeoylglucoside | cytosol | 2.3.1.153 | 47715__SBML_DOT[SBML_DOT__peg_._1510 | -
rxn07672_c: hydroxycinnamoyl-CoA:anthocyanidin 3,5-diglucoside 5-O-glucoside-6'''-O-hydroxycinnamoyltransferase | 4-Coumaroyl-CoA + Cyanin <=> CoA + Cyanidin 3-O-beta-D-glucoside 5-O-(6-coumaroyl-beta-D-glucoside) | cytosol | 2.3.1.153 | 47715__SBML_DOT[SBML_DOT__peg_._1510 | -